One subsystem of KBase model GCF_001886815.1, a genome-scale metabolic model of Caldithrix abyssi DSM 13497: 21 reactions and 26 genes.
The model file names no subsystems; reactions are grouped by the subsystem or pathway that their identifiers have in BiGG, VMH, KEGG or MetaCyc, so a group may be only a fragment of its pathway.

- ATP + Oxaloacetate → ADP + CO2 + Phosphoenolpyruvate in the cytosol. ATP:oxaloacetate carboxy-lyase (transphosphorylating;phosphoenolpyruvate-forming) (EC 4.1.1.49), encoded by Cabys_RS01245.
- ATP + Pyruvate ⇌ ADP + Phosphoenolpyruvate + H+ in the cytosol. ATP:pyruvate 2-O-phosphotransferase (EC 2.7.1.40), encoded by Cabys_RS00725.
- 2-Phospho-D-glycerate ⇌ H2O + Phosphoenolpyruvate in the cytosol. 2-phospho-D-glycerate hydro-lyase (phosphoenolpyruvate-forming) (EC 4.2.1.11), encoded by Cabys_RS13345.
- NAD + Phosphate + Glyceraldehyde3-phosphate ⇌ NADH + H+ + 1,3-Bisphospho-D-glycerate in the cytosol. D-Glyceraldehyde-3-phosphate:NAD+ oxidoreductase(phosphorylating) (EC 1.2.1.12, 1.2.1.59), encoded by Cabys_RS12770.
- ATP + 3-Phosphoglycerate ⇌ ADP + 1,3-Bisphospho-D-glycerate in the cytosol. ATP:3-phospho-D-glycerate 1-phosphotransferase (EC 2.7.2.3), encoded by Cabys_RS12765.
- H2O + 1,3-Bisphospho-D-glycerate → Phosphate + H+ + 3-Phosphoglycerate in the cytosol. 3-Phospho-D-glyceroyl phosphate phosphohydrolase (EC 3.6.1.7), encoded by Cabys_RS11245.
- 2-Phospho-D-glycerate ⇌ 3-Phosphoglycerate in the cytosol. 2-Phospho-D-glycerate 2,3-phosphomutase (EC 5.4.2.1, 5.4.2.11, 5.4.2.12), encoded by Cabys_RS03660.
- NAD + L-Lactate ⇌ NADH + Pyruvate + H+ in the cytosol. (S)-Lactate:NAD+ oxidoreductase (EC 1.1.1.27), encoded by Cabys_RS03240.
- Pyruvate + TPP + H+ → CO2 + 2-Hydroxyethyl-ThPP in the cytosol. pyruvate:thiamin diphosphate acetaldehydetransferase (decarboxylating) (EC 1.2.4.1, 2.2.1.6, 4.1.1.1), encoded by (Cabys_RS14955 and Cabys_RS14960) or Cabys_RS17685.
- Lipoamide + 2-Hydroxyethyl-ThPP ⇌ TPP + S-Acetyldihydrolipoamide in the cytosol. 2-(alpha-Hydroxyethyl)thiamine diphosphate:lipoamide (EC 1.2.4.1), encoded by Cabys_RS17685.
- Acetyl-CoA + Dihydrolipoamide ⇌ CoA + S-Acetyldihydrolipoamide in the cytosol. acetyl-CoA:enzyme N6-(dihydrolipoyl)lysine S-acetyltransferase (EC 2.3.1.12), encoded by Cabys_RS17680.
- Glyceraldehyde3-phosphate ⇌ Glycerone-phosphate in the cytosol. D-glyceraldehyde-3-phosphate aldose-ketose-isomerase (EC 5.3.1.1), encoded by Cabys_RS12760.
- ADPglucose + glycogen(n-1) ⇌ ADP + Glycogen in the cytosol. glycogen synthase (ADPGlc) (EC 2.4.1.21), encoded by Cabys_RS19550 and Cabys_RS11760.
- NAD + Ethanol ⇌ NADH + H+ + Acetaldehyde in the cytosol. Ethanol:NAD+ oxidoreductase (EC 1.1.1.1, 1.1.1.71), encoded by Cabys_RS09585 and Cabys_RS02620.
- H2O + NAD + Acetaldehyde → NADH + Acetate + 2 H+ in the cytosol. Acetaldehyde:NAD+ oxidoreductase (EC 1.2.1.3, 1.2.1.5), encoded by Cabys_RS07885.
- ATP + CoA + Acetate ⇌ PPi + AMP + Acetyl-CoA + H+ in the cytosol. Acetate:CoA ligase (AMP-forming) (EC 6.2.1.1), encoded by Cabys_RS01400.
- Glucose-1-phosphate ⇌ D-glucose-6-phosphate in the cytosol. alpha-D-Glucose 1-phosphate 1,6-phosphomutase (EC 5.4.2.2, 5.4.2.5), encoded by Cabys_RS15285.
- D-glucose-6-phosphate ⇌ beta-D-Glucose 6-phosphate in the cytosol. alpha-D-Glucose 6-phosphate ketol-isomerase (EC 5.1.3.15, 5.3.1.9), encoded by Cabys_RS03995.
- beta-D-Glucose 6-phosphate ⇌ D-fructose-6-phosphate in the cytosol. beta-D-Glucose 6-phosphate ketol-isomerase (EC 5.3.1.9), encoded by Cabys_RS18110 or Cabys_RS03995.
- ATP + beta-D-Glucose ⇌ ADP + H+ + beta-D-Glucose 6-phosphate in the cytosol. ATP:beta-D-glucose 6-phosphotransferase (EC 2.7.1.1, 2.7.1.2), encoded by Cabys_RS16205 and Cabys_RS12440.
- D-Glucose ⇌ beta-D-Glucose in the cytosol. D-glucose 1-epimerase (EC 5.1.3.3), encoded by Cabys_RS13065 and Cabys_RS07395.

Subsystem: Glycolysis / Gluconeogenesis